Carbon fixation in photosynthetic organisms in Sarcophilus harrisii
Subsystem of Path2Models BMID000000142759, a genome-scale metabolic model of Sarcophilus harrisii. It holds 18 reactions and 29 genes.
The model assigns no subsystems; reactions are grouped by the KEGG pathway of their KEGG reaction, so a group may be only a fragment of its pathway. Arrows are two-way because the pipeline did not curate directions.

- D-fructofuranose 1,6-bisphosphate(4-) <=> D-glyceraldehyde 3-phosphate + glycerone phosphate in the intracellular. D-fructose-1,6-bisphosphate D-glyceraldehyde-3-phosphate-lyase (glycerone-phosphate-forming) (EC 4.1.2.13), encoded by ALDOB or ALDOC or ALDOA.
- H(+) + NADH(2-) + 3-phosphonato-D-glyceroyl phosphate(4-) <=> D-glyceraldehyde 3-phosphate + NAD(+) + phosphate in the intracellular. D-glyceraldehyde-3-phosphate:NAD+ oxidoreductase (phosphorylating) (EC 1.2.1.12, 1.2.1.13, 1.2.1.59), encoded by GAPDHS or GAPDH.
- glycerone phosphate <=> D-glyceraldehyde 3-phosphate in the intracellular. D-glyceraldehyde-3-phosphate aldose-ketose-isomerase (EC 5.3.1.1), encoded by TPI1.
- sedoheptulose 7-phosphate(2-) + D-glyceraldehyde 3-phosphate <=> D-xylulose 5-phosphate(2-) + D-ribose 5-phosphate in the intracellular. Sedoheptulose-7-phosphate:D-glyceraldehyde-3-phosphate glycolaldehyde transferase (EC 2.2.1.1), encoded by TKTL1.
- D-ribulose 5-phosphate(2-) <=> D-ribose 5-phosphate in the intracellular. D-ribose-5-phosphate aldose-ketose-isomerase (EC 5.3.1.20, 5.3.1.6), encoded by RPIA.
- D-xylulose 5-phosphate(2-) <=> D-ribulose 5-phosphate(2-) in the intracellular. D-Ribulose-5-phosphate 3-epimerase (EC 5.1.3.1), encoded by RPE.
- D-xylulose 5-phosphate(2-) + D-erythrose 4-phosphate(2-) <=> D-glyceraldehyde 3-phosphate + beta-D-fructofuranose 6-phosphate(2-) in the intracellular. D-Fructose 6-phosphate:D-glyceraldehyde-3-phosphate glycolaldehyde transferase (EC 2.2.1.1), encoded by TKTL1.
- H(+) + 3-phosphonato-D-glyceroyl phosphate(4-) + NADPH <=> NADP(+) + D-glyceraldehyde 3-phosphate + phosphate in the intracellular. D-glyceraldehyde-3-phosphate:NADP+ oxidoreductase (phosphorylating) (EC 1.2.1.13, 1.2.1.59), encoded by GAPDHS or GAPDH.
- CO(2) + pyruvate + NADPH <=> NADP(+) + (S)-malate in the intracellular. (S)-Malate:NADP+ oxidoreductase(oxaloacetate-decarboxylating) (EC 1.1.1.38, 1.1.1.39, 1.1.1.40, 4.1.1.3), encoded by ME3 or ME1.
- H(+) + NADH(2-) + oxaloacetate <=> NAD(+) + (S)-malate in the intracellular. (S)-malate:NAD+ oxidoreductase (EC 1.1.1.299, 1.1.1.37, 1.1.1.38), encoded by MDH1 or MDH2.
- NAD(+) + (S)-malate <=> NADH(2-) + CO(2) + pyruvate in the intracellular. (S)-malate:NAD+ oxidoreductase (decarboxylating) (EC 1.1.1.38, 1.1.1.39, 1.1.1.40, 4.1.1.3), encoded by ME2 or ME3 or ME1.
- CO(2) + ADP + phosphoenolpyruvate <=> ATP + oxaloacetate in the intracellular. ATP:oxaloacetate carboxy-lyase (transphosphorylating;phosphoenolpyruvate-forming) (EC 4.1.1.49), encoded by PCK2 or PCK1.
- oxaloacetate + L-glutamate <=> 2-oxoglutarate + L-aspartate(1-) in the intracellular. L-Aspartate:2-oxoglutarate aminotransferase (EC 2.6.1.1), encoded by GOT2 or GOT1 or GPT2 or GPT.
- pyruvate + L-glutamate <=> 2-oxoglutarate + L-alanine zwitterion in the intracellular. L-Alanine:2-oxoglutarate aminotransferase (EC 2.6.1.2), encoded by GPT2 or GPT or AGXT2 or AGXT or GOT2 or GOT1.
- H(+) + oxaloacetate + phosphate <=> CO(2) + H2O + phosphoenolpyruvate in the intracellular. phosphate:oxaloacetate carboxy-lyase (adding phosphate;phosphoenolpyruvate-forming) (EC 4.1.1.31), encoded by PCK2 or PCK1.
- H2O + D-fructofuranose 1,6-bisphosphate(4-) <=> beta-D-fructofuranose 6-phosphate(2-) + phosphate in the intracellular. D-Fructose-1,6-bisphosphate 1-phosphohydrolase (EC 3.1.3.11), encoded by LOC100932503 or LOC100932765 or PFKM or PFKL or PFKP.
- D-erythrose 4-phosphate(2-) + glycerone phosphate <=> sedoheptulose 1,7-bisphosphate(4-) in the intracellular. Sedoheptulose 1,7-bisphosphate D-glyceraldehyde-3-phosphate-lyase (EC 4.1.2.-, 4.1.2.13), encoded by ALDOB or ALDOC or ALDOA.
- 3-phosphonato-D-glyceroyl phosphate(4-) + ADP <=> 3-phospho-D-glycerate + ATP in the intracellular. ATP:3-phospho-D-glycerate 1-phosphotransferase (EC 2.7.2.3), encoded by PGK1 or LOC100925190.